One subsystem of AGORA2 Escherichia coli 99 1781, a genome-scale metabolic model of Escherichia coli 99 1781, version 2.01: 6 reactions and 8 genes.

1. Carnityl-CoA dehydratse, EC 4.2.1.149
   L-Carnitinyl-CoA <=> crotonobetainyl-CoA + Water  (cytosol)
   Genes: BC65_RS22805 or WP_001303785.1
   MetaNetX MNXR20191

2. 2,3-dihydroxybenzoate adenylate synthase, EC 2.7.7.58
   2,3-Dihydroxybenzoate + ATP + proton => (2,3-Dihydroxybenzoyl)adenylate + Diphosphate  (cytosol)
   Genes: BC65_RS20040
   MetaNetX MNXR1543

3. Protein arginine iminohydrolase
   L-Arginyl-Protein + Water + proton <=> Ammonium + Protein L-citrulline  (cytosol)
   Genes: BC65_RS20360

4. NADPH protein-disulfide oxidoreductase
   Nicotinamide adenine dinucleotide phosphate + Protein dithiol <=> proton + Nicotinamide adenine dinucleotide phosphate - reduced + Protein disulfide  (cytosol)
   Genes: BC65_RS00655
   MetaNetX MNXR7442

5. triphosphoribosyl-dephospho-CoA synthase
   ATP + Dephospho-CoA + proton <=> Adenine + 2-(5-triphosphoribosyl)-3-dephospho-CoA  (cytosol)
   Genes: WP_001295473.1 or BC65_RS08625

6. Peptide-methionine thioredoxin-disulfide S-oxidoreductase
   Water + Peptide-L-methionine + Oxidized thioredoxin <=> Peptide-L-methionine (R)-S-oxide + Reduced thioredoxin  (cytosol)
   Genes: BC65_RS12815
   MetaNetX MNXR85179

Genes: BC65_RS22805, WP_001303785.1, BC65_RS20040, BC65_RS20360, BC65_RS00655, WP_001295473.1, BC65_RS08625, BC65_RS12815

Subsystem: Others